Fatty acid elongation in an organism or community that the file does not name
Subsystem of TBepi4208 (celawson87/reverseEcology), a genome-scale metabolic model of an organism or community that the file does not name. It holds 6 reactions and 1 gene.
The model file names no subsystems; reactions are grouped by the subsystem or pathway that their identifiers have in BiGG, VMH, KEGG or MetaCyc, so a group may be only a fragment of its pathway.

1. (S)-3-Hydroxytetradecanoyl-CoA hydro-lyase, EC 4.2.1.17, 4.2.1.74
   (S)-3-Hydroxytetradecanoyl-CoA ⇌ H2O + (2E)-Tetradecenoyl-CoA  (cytosol)
   Genes: TBepi4208_CDS_693

2. (S)-Hydroxydecanoyl-CoA hydro-lyase, EC 4.2.1.17, 4.2.1.74
   (S)-Hydroxydecanoyl-CoA ⇌ H2O + (2E)-Decenoyl-CoA  (cytosol)
   Genes: TBepi4208_CDS_693

3. (S)-3-Hydroxydodecanoyl-CoA hydro-lyase, EC 4.2.1.17, 4.2.1.74
   (S)-3-Hydroxydodecanoyl-CoA ⇌ H2O + (2E)-Dodecenoyl-CoA  (cytosol)
   Genes: TBepi4208_CDS_693

4. (S)-Hydroxyhexanoyl-CoA hydro-lyase, EC 4.2.1.-, 4.2.1.17, 4.2.1.74
   (S)-Hydroxyhexanoyl-CoA ⇌ H2O + (2E)-Hexenoyl-CoA  (cytosol)
   Genes: TBepi4208_CDS_693

5. (S)-3-Hydroxyhexadecanoyl-CoA hydro-lyase, EC 4.2.1.17, 4.2.1.74
   (S)-3-Hydroxyhexadecanoyl-CoA ⇌ H2O + (2E)-Hexadecenoyl-CoA  (cytosol)
   Genes: TBepi4208_CDS_693

6. (S)-Hydroxyoctanoyl-CoA hydro-lyase, EC 4.2.1.17, 4.2.1.74
   (S)-Hydroxyoctanoyl-CoA ⇌ H2O + (2E)-Octenoyl-CoA  (cytosol)
   Genes: TBepi4208_CDS_693